One subsystem of KBase model GCF_900116045.1, a genome-scale metabolic model of Desulfovibrio piger: 10 reactions and 10 genes.
The model file names no subsystems; reactions are grouped by the subsystem or pathway that their identifiers have in BiGG, VMH, KEGG or MetaCyc, so a group may be only a fragment of its pathway.

1. CDPglucose 4,6-hydro-lyase, EC 4.2.1.45
   CDP-glucose => H2O + CDP-4-dehydro-6-deoxy-D-glucose  (cytosol)
   Genes: DESPIGER_RS11070

2. UDP-N-acetylmuramate:NADP+ oxidoreductase, EC 1.1.1.158, 1.3.1.98
   NADP + UDP-MurNAc <=> NADPH + H+ + UDP-N-acetylglucosamine enolpyruvate  (cytosol)
   Genes: DESPIGER_RS04530

3. Phosphoenolpyruvate:UDP-N-acetyl-D-glucosamine 1-carboxyvinyl-transferase, EC 2.5.1.7
   UDP-N-acetylglucosamine + Phosphoenolpyruvate <=> Phosphate + UDP-N-acetylglucosamine enolpyruvate  (cytosol)
   Genes: DESPIGER_RS11530

4. Acetyl-CoA:D-glucosamine-1-phosphate N-acetyltransferase, EC 2.3.1.157
   Acetyl-CoA + D-Glucosamine1-phosphate => CoA + H+ + N-Acetyl-D-glucosamine1-phosphate  (cytosol)
   Genes: DESPIGER_RS01100

5. UTP:N-acetyl-alpha-D-glucosamine-1-phosphate uridylyltransferase, EC 2.7.7.23
   UTP + N-Acetyl-D-glucosamine1-phosphate <=> PPi + UDP-N-acetylglucosamine  (cytosol)
   Genes: DESPIGER_RS01100

6. UDP-N-acetyl-D-glucosamine 2-epimerase, EC 3.2.1.183, 5.1.3.14
   H2O + UDP-N-acetylglucosamine => UDP + N-Acetyl-D-mannosamine  (cytosol)
   Genes: DESPIGER_RS04645

7. UDP-N-acetyl-D-glucosamine 4-epimerase, EC 5.1.3.2, 5.1.3.7
   UDP-N-acetylglucosamine <=> UDP-N-acetyl-D-galactosamine  (cytosol)
   Genes: DESPIGER_RS09100 and DESPIGER_RS06145 and DESPIGER_RS09650

8. UDP-N-acetyl-D-glucosamine 2-epimerase, EC 5.1.3.14
   UDP-N-acetylglucosamine <=> UDP-N-acetyl-D-mannosamine  (cytosol)
   Genes: DESPIGER_RS04645

9. UDP-N-acetyl-D-mannosamine:NAD+ 1-oxidoreductase, EC 1.1.1.-, 1.1.1.336
   H2O + 2 NAD + UDP-N-acetyl-D-mannosamine <=> 2 NADH + 3 H+ + UDP-N-acetyl-D-mannosaminouronate  (cytosol)
   Genes: DESPIGER_RS04650

10. D-Glucosamine 1-phosphate 1,6-phosphomutase, EC 5.4.2.10
   D-Glucosamine1-phosphate <=> D-Glucosamine phosphate  (cytosol)
   Genes: DESPIGER_RS12560

Subsystem: Amino sugar and nucleotide sugar metabolism